Tyrosine metabolism in Homo sapiens
Subsystem of blankName (saracardoso/Metabolic_Models), a genome-scale metabolic model of Homo sapiens. It holds 53 reactions and 40 genes.

1. MAR04681, EC 4.1.1.28
   H+ + phenylalanine -> CO2 + phenethylamine  (cytosol)
   Genes: DDC
   KEGG R00699; MetaNetX MNXR102650 Closed in the default model.

2. MAR04682, EC 1.4.3.4, 1.4.3.21
   H2O + O2 + phenethylamine -> H+ + H2O2 + NH3 + phenylacetaldehyde  (cytosol)
   Genes: AOC1 or MAOB or AOC3 or AOC2 or MAOA
   KEGG R02613; MetaNetX MNXR102461 Closed in the default model.

3. MAR04683, EC 1.2.1.5, 1.2.1.39
   H2O + NAD+ + phenylacetaldehyde -> 2 H+ + NADH + phenylacetate  (cytosol)
   Genes: ALDH3B1 or ALDH3A1 or ALDH3B2 or ALDH1A3
   Evidence: PMID 15230339
   KEGG R02536; MetaNetX MNXR95743 Closed in the default model.

4. MAR04686, EC 1.2.1.5
   2 H+ + NADPH + phenylacetate -> H2O + NADP+ + phenylacetaldehyde  (cytosol)
   Genes: ALDH3B1 or ALDH3A1 or ALDH3B2 or ALDH1A3
   Evidence: PMID 17379813, 18621017
   KEGG R02537; MetaNetX MNXR95742 Closed in the default model.

5. Formation of Tyraminium
   H+ + NADPH + O2 + phenethylamine -> H2O + NADP+ + tyramine  (cytosol)
   Evidence: PMID 23683503 Closed in the default model.

6. MAR08535, EC 2.8.2.1
   PAPS + tyramine -> H+ + PAP + tyramine-O-sulfate  (cytosol)
   Genes: SULT1A1 or SULT1A2 or SULT1A4 or SULT1A3
   MetaNetX MNXR104984 Closed in the default model.

7. Formation of Dopamine
   H+ + NADPH + O2 + tyramine -> dopamine + H2O + NADP+  (cytosol)
   Evidence: PMID 23683503 Closed in the default model.

8. MAR07689, EC 2.8.2.1
   dopamine + PAPS -> dopamine-3-O-sulfate + H+ + PAP  (cytosol)
   Genes: SULT1A1 or SULT1A2 or SULT1A4 or SULT1A3
   MetaNetX MNXR97755

9. Dopamine 4-O-Sulfotransferase, EC 2.8.2.1
   dopamine + PAPS -> H+ + PAP + Dopamine 4-O-Sulphate  (cytosol)
   Genes: SULT1A1 or SULT1A3
   Evidence: PMID 23683503

10. Dopamine 4-O-Glucuronidation, EC 2.4.1.17
   dopamine + UDP-glucuronate -> H+ + UDP + Dopamine-4-O-Glucuronide  (cytosol)
   Genes: (CHPF and CHSY1) or CSGALNACT1 or CSGALNACT2 or CHSY3
   Evidence: PMID 19116261 Closed in the default model.

11. Dopamine 3-O-Glucuronidation, EC 2.4.1.17
   dopamine + UDP-glucuronate -> H+ + UDP + Dopamine-3-O-Glucuronide  (cytosol)
   Genes: (CHPF and CHSY1) or CSGALNACT1 or CSGALNACT2 or CHSY3
   Evidence: PMID 23683503 Closed in the default model.

12. Tyrosinase: Dopamine Oxidation, EC 1.14.18.1
   2 dopamine + O2 -> 2 dopamine-O-quinone + 2 H2O  (cytosol)
   Genes: TYR
   Evidence: PMID 10563835 Closed in the default model.

13. Dopamine-O-Quinone Cysteine Addition
   cysteine + dopamine-O-quinone -> 5-S-Cysteinyldopamine  (cytosol)
   Evidence: PMID 9952424 Closed in the default model.

14. MAR04702, EC 4.1.1.-
   homogentisate + NADPH + O2 -> CO2 + gentisate aldehyde + H2O + NADP+  (cytosol)
   KEGG R02518; MetaNetX MNXR107561

15. MAR04703, EC 1.2.1.29
   gentisate aldehyde + H2O + NAD+ -> 2,5-dihydroxybenzoate + 2 H+ + NADH  (cytosol)
   Genes: AOX1
   Evidence: PMID 11569919, 16143537
   KEGG R02655; MetaNetX MNXR105348

16. MAR04704, EC 1.2.3.1
   gentisate aldehyde + H2O + O2 -> 2,5-dihydroxybenzoate + H+ + H2O2  (cytosol)
   Genes: AOX1
   Evidence: PMID 11569919, 16143537
   KEGG R02657; MetaNetX MNXR105349 Closed in the default model.

17. MAR07701, EC 1.11.1.-, 1.6.3.1
   H+ + NADPH + O2 -> H2O2 + NADP+  (cytosol)
   Genes: DUOX1 or DUOX2
   Rhea 11261, 11260; KEGG R07172; MetaNetX MNXR100492 Closed in the default model.

18. MAR08094
   noradrenaline + PAPS -> H+ + norepinephrine sulfate + PAP  (cytosol)
   Genes: SULT1A3
   MetaNetX MNXR102016

19. MAR08529, EC 1.4.3.6, 1.4.3.21, 1.4.3.22
   H2O + methylamine + O2 -> formaldehyde + H+ + H2O2 + NH3  (cytosol)
   Genes: AOC1 or AOC3 or AOC2
   KEGG R06154; MetaNetX MNXR101406 Closed in the default model.

20. MAR03935, EC 4.4.1.22
   formaldehyde + GSH <-> hydroxymethylglutathione  (cytosol)
   Genes: HMGCL
   KEGG R06982; MetaNetX MNXR105462, MNXR99239

21. MAR08530, EC 1.1.1.1
   formaldehyde + GSH + NAD+ -> formylglutathione + H+ + NADH  (cytosol)
   Genes: ADHFE1 or ADH6 or ADH1A or ADH7 or ADH1B or ADH5 or ADH4 or ADH1C
   MetaNetX MNXR99238 Closed in the default model.

22. MAR08534, EC 2.8.2.1
   PAPS + triiodothyronine -> 3,5,3-triiodothyronine-4-sulfate + H+ + PAP  (cytosol)
   Genes: SULT1A1 or SULT1A2 or SULT1A4 or SULT1A3
   MetaNetX MNXR104937 Closed in the default model.

23. MAR08537, EC 1.14.16.2
   O2 + tetrahydrobiopterin + tyrosine -> 4alpha-hydroxytetrahydrobiopterin + L-dopa  (cytosol)
   Genes: TH
   KEGG R07212; MetaNetX MNXR104986 Closed in the default model.

24. MAR08542, EC 1.14.18.1
   2 L-dopa + O2 -> 2 H2O + 2 L-dopaquinone  (cytosol)
   Genes: TYR
   Rhea 34288, 34287; KEGG R00045; MetaNetX MNXR104992 Closed in the default model.

25. MAR08541, EC 1.14.18.1
   O2 + 2 tyrosine -> 2 L-dopa  (cytosol)
   Genes: TYR
   KEGG R00031; MetaNetX MNXR104991 Closed in the default model.

26. Methylamine Oxidase, EC 1.4.3.6
   H2O + methylamine + O2 -> formaldehyde + H2O2 + NH4+  (cytosol)
   Genes: AOC1 or AOC3 or AOC2
   Evidence: PMID 11136547, 14715500, 9131641
   Rhea 59421, 59420; MetaNetX MNXR101406 Closed in the default model.

27. Acetylation of Tyrosine, EC 2.3.1.1
   acetyl-CoA + tyrosine -> CoA + H+ + N-Acetyl-Tyrosine  (mitochondria)
   Evidence: PMID 7705801, 2507878, 11005799 Closed in the default model.

28. Alternative Route for Formation of Succinylacetone, from Fumarylacetoacetate
   fumarylacetoacetate + H+ + NADH -> NAD+ + Succinyl-Acetoacetate  (cytosol)
   Evidence: PMID 270706, 8790725, 12052898, 16448836, 7246125, 8776026 Closed in the default model.

29. Alternative Route for Formation of Succinylacetone, from Succinyl-Acetoacetate
   H+ + Succinyl-Acetoacetate -> CO2 + Succinylacetone  (cytosol)
   Evidence: PMID 270706, 8790725, 12052898, 16448836, 7246125, 8776026

30. Alternative Route for Formation of Succinylacetone, from Maleylacetoacetate
   4-maleylacetoacetate + H+ + NADH -> NAD+ + Succinyl-Acetoacetate  (cytosol)
   Evidence: PMID 270706, 8790725, 12052898, 16448836, 7246125, 8776026

31. Formation of Vanilpyruvic Acid from Vanilalanine, EC 2.6.1.2
   3-O-methyldopa + AKG -> glutamate + Vanilpyruvic Acid  (cytosol)
   Genes: GPT2 or GPT Closed in the default model.

32. Formation of Vanil-Lactate
   H+ + NADH + Vanilpyruvic Acid -> NAD+ + Vanil-Lactate  (cytosol) Closed in the default model.

33. Acetylation of 3-Methoxy-Tyrosine
   acetyl-CoA + 3-O-methyldopa -> CoA + H+ + N-Acetylvanilalanine  (mitochondria) Closed in the default model.

34. 3, 4-Dihydroxyphenylethanol:NADP+ Reductase, EC 1.1.1.2
   3,4-dihydroxyphenylacetaldehyde + H+ + NADPH -> NADP+ + 3,4-Dihydroxyphenylethanol  (cytosol)
   Genes: AKR1A1
   Evidence: PMID 10797558

35. Gamma-Glutamyltransferase, EC 2.3.2.2
   H2O + 5-S-glutathionyl-L-dopa -> glutamate + 5-S-Cysteinylglycine Dopa  (extracellular)
   Genes: GGT5
   Evidence: PMID 9195564 Closed in the default model.

36. Cysteinylglycine Dipeptidase
   H2O + 5-S-Cysteinylglycine Dopa -> glycine + 5-S-cysteinyldopa  (extracellular)
   Evidence: PMID 9195564 Closed in the default model.

37. MAR04685, EC 1.2.1.5, 1.2.1.39
   H2O + NAD+ + phenylacetaldehyde -> 2 H+ + NADH + phenylacetate  (mitochondria)
   Genes: ALDH3B1 or ALDH3A1 or ALDH3B2 or ALDH1A3
   Evidence: PMID 15230339
   KEGG R02536; MetaNetX MNXR95743 Closed in the default model.

38. MAR04687, EC 1.2.1.5
   2 H+ + NADPH + phenylacetate -> H2O + NADP+ + phenylacetaldehyde  (mitochondria)
   Genes: ALDH3B1 or ALDH3A1 or ALDH3B2 or ALDH1A3
   Evidence: PMID 17379813, 18621017
   KEGG R02537; MetaNetX MNXR95742 Closed in the default model.

39. MAR06988, EC 1.11.1.8
   2 H+ + H2O2 + 2 iodide -> 2 H2O + iodine  (cytosol)
   Genes: TPO
   KEGG R02810; MetaNetX MNXR104857

40. MAR08543, EC 1.11.1.8
   3-iodo-L-tyrosine + iodine -> 3,5-diiodo-L-tyrosine + H+ + iodide  (cytosol)
   Genes: TPO
   MetaNetX MNXR100792

41. MAR08544, EC 1.11.1.8
   iodine + tyrosine -> 3-iodo-L-tyrosine + H+ + iodide  (cytosol)
   Genes: TPO
   MetaNetX MNXR100795

42. MAR08533, EC 1.14.18.1
   2 2-carboxy-2,3-dihydro-5,6-dihydroxyindole + O2 -> 2 H2O + 2 L-dopachrome  (cytosol)
   Genes: TYR
   MetaNetX MNXR97753 Closed in the default model.

43. MAR09733
   H+ + L-dopachrome -> CO2 + 5,6-dihydroxyindole  (cytosol)
   KEGG R03674; MetaNetX MNXR108330 Closed in the default model.

44. MAR09734, EC 1.14.18.1
   O2 + 2 5,6-dihydroxyindole -> 2 H2O + 2 indole-5,6-quinone  (cytosol)
   Genes: TYR
   Rhea 33516, 33515; KEGG R04884; MetaNetX MNXR109190 Closed in the default model.

45. MAR08540
   5,6-dihydroxyindole-2-carboxylate + O2 + indole-5,6-quinone -> H2O + eumelanin  (cytosol)
   MetaNetX MNXR104987 Closed in the default model.

46. RE3198C
   H+ + L-dopachrome + NADH -> 2-carboxy-2,3-dihydro-5,6-dihydroxyindole + NAD+  (cytosol)
   Evidence: PMID 11744399
   MetaNetX MNXR103828 Closed in the default model.

47. L-Dopachrome Decarboxylation
   H+ + L-dopachrome -> CO2 + dopaminochrome  (cytosol)
   Evidence: PMID 23683503 Closed in the default model.

48. Tyrosinase: 5, 6-Dihydroxyindole Oxygen Oxidoreductase, EC 1.14.18.1
   2 dopaminochrome + O2 -> 2 H2O + 2 indole-5,6-quinone  (cytosol)
   Genes: TYR
   Evidence: PMID 24548101 Closed in the default model.

49. Leukoaminochrome Autoxidation
   leukoaminochrome + O2 -> H2O2 + 2,3-Dihydro-1H-Indole-5,6-Dione  (cytosol)
   Evidence: PMID 22966478 Closed in the default model.

50. Dt-Diaphorase: NADP Quinone Oxireductase
   H+ + NADPH + 2,3-Dihydro-1H-Indole-5,6-Dione -> leukoaminochrome + NADP+  (cytosol)
   Genes: NQO1
   Evidence: PMID 22966478 Closed in the default model.

51. Dt-Diaphorase: NAD Quinone Oxireductase
   H+ + NADH + 2,3-Dihydro-1H-Indole-5,6-Dione -> leukoaminochrome + NAD+  (cytosol)
   Genes: NQO1
   Evidence: PMID 22966478 Closed in the default model.

52. 2, 3-Dihydro-1H-Indole-5, 6-Dione Tautomerization
   2,3-Dihydro-1H-Indole-5,6-Dione -> dopaminochrome  (cytosol) Closed in the default model.

53. 2, 3-Dihydro-1H-Indole-5, 6-Dione Glutathione Conjugation, EC 2.5.1.18
   GSH + 2,3-Dihydro-1H-Indole-5,6-Dione -> 4-S-Glutathionyl-5,6-Dihydroxyindoline  (cytosol)
   Genes: GSTM2
   Evidence: PMID 24548101 Closed in the default model.

Genes: HMGCL, DDC, AOC1, MAOB, AOC3, AOC2, MAOA, ALDH3B1, ALDH3A1, ALDH3B2, ALDH1A3, AOX1, TPO, SULT1A1, SULT1A2, SULT1A4, SULT1A3, DUOX1, DUOX2, ADHFE1, ADH6, ADH1A, ADH7, ADH1B, ADH5, ADH4, ADH1C, TYR, TH, GPT2, GPT, CHPF, CHSY1, CSGALNACT1, CSGALNACT2, CHSY3, AKR1A1, GGT5, NQO1, GSTM2